Exchange and demand reactions in an organism or community that the file does not name
Subsystem of gmx (ericamanga/SoybeanSeedModel), a genome-scale metabolic model of an organism or community that the file does not name. It holds 90 reactions.

Boundary reactions, cytosol, closed by default: 2-phenylethanol; L-ARABINOSE_c; L-ascorbate; coenzyme A; (1,4-beta-D-glucosyl)n; CONIFERYL-ALCOHOL_c; COUMARYL-ALCOHOL_c; laurate; FAD; GDP-beta;-L-fucose; beta;-D-galactose; GSH; UDP-alpha;-D-galacturonate; indole-3-acetate; maltose; methanethiol; 3-phosphoadenylylsulfate; UDP-L-rhamnose; S-adenosyl-L-methionine; SINAPYL-ALCOHOL_c; stachyose; Tetrahydrofolate; trans-cinnamate; verbascose; XYLAN; 2-oxoglutarate; L-ALPHA-ALANINE_c; L-arginine; L-Asparagine; L-aspartate; citrate; L-cysteine; Ethanol; fumarate; 4-AMINO-BUTYRATE_c; L-glutamine; L-glutamate; Glycolate; Glycine; L-histidine; L-Isoleucine; D-threo-isocitrate; L-Leucine; L-lysine; (S)-malate; L-Methionine; L-ornithine; L-Phenylalanine; L-proline; 5-OXOPROLINE_c; L-Serine; succinate; L-Threonine; L-Tryptophan; L-Tyrosine; urea; L-Valine.
Boundary reactions, cytosol, leaves the system: arachidate; Glycerol; Linoleate; Alpha-linolenate; myristate; oleate; palmitate; raffinose; stearate; D-Fructose; beta;-D-glucose; sucrose; CELLWALL_c.
Boundary reactions, plastid, closed by default: CHLOROPHYLL-A_p; CHLOROPHYLL-B_p.
Boundary reactions, cytosol, both ways: CO2; IRON(II); H2O; oxygen; H+; L-Asparagine; L-glutamine; D-Fructose; L-glutamate; L-ALPHA-ALANINE_c.
Boundary reactions, vacuole, closed by default: CA+2_v; K+_v; Phosphate; Sulfate.
Boundary reactions, mitochondrion, closed by default: NITRIC-OXIDE_m.
Boundary reactions, plastid, enters the system: Photon.
Boundary reactions, plastid, leaves the system: STARCH.
Boundary reactions, plastid, both ways: STARCH.